One subsystem of AGORA2 Helicobacter pylori Puno135, a genome-scale metabolic model of Helicobacter pylori Puno135, version 2.01: 35 reactions and 26 genes.
Reactions are grouped by the subsystem they have in other AGORA2 strains.

1. R07384
   CMP + 2 H+ + Plasmenylethanolamine <-> 1-Alkenyl-2-acylglycerol + CDP-ethanolamine(1-)  (cytoplasm)
   Genes: WP_000967079.1 or HPPN135_RS02360

2. Ethanolamine ammonia-lyase, EC 4.3.1.7
   Ethanolamine -> Acetaldehyde + Ammonium  (cytoplasm)
   Genes: HPPN135_RS05540 or WP_000893881.1

3. glucosamine-1-phosphate N-acetyltransferase, EC 2.3.1.157
   Acetyl-CoA + D-Glucosamine 1-phosphate -> N-Acetyl-D-glucosamine 1-phosphate + CoA + H+  (cytoplasm)
   Genes: 1055529.4.664_5_4.peg

4. glutamine synthetase (uaaAgld), EC 6.3.1.2
   ATP + Ammonium + Undecaprenyl-diphospho-N-acetylmuramoyl-(N-acetylglucosamine)-L-alanyl-D-glutamyl-L-lysyl-D-alanyl-D-alanine -> ADP + H+ + phosphate + Undecaprenyl-diphospho-N-acetylmuramoyl-(N-acetylglucosamine)-L-alanyl-D-glutaminyl-L-lysyl-D-alanyl-D-alanine  (cytoplasm)
   Genes: HPPN135_RS02435

5. Hexadecanoyl(palmitoyl)-glycerol-3-phosphate O-acyltransferase
   Glycerol 3-phosphate + fa6coa,Iso-C16:0 CoA Isohexadecanoyl-CoA <-> 1-hexadecanoyl-sn-glycerol 3-phosphate + CoA  (cytoplasm)
   Genes: WP_042357324.1 or (HPPN135_RS00990 and HPPN135_RS07455)

6. phosphoglucosamine mutase, EC 5.4.2.10
   D-Glucosamine 1-phosphate <-> D-Glucosamine 6-phosphate  (cytoplasm)
   Genes: 1055529.4.1300_3.peg or 1055529.4.72_3.peg

7. Stearoyl-glycerol-3-phosphate O-acyltransferase
   Glycerol 3-phosphate + Stearoyl-CoA (n-C18:0CoA) -> 1-octadecanoyl-sn-glycerol 3-phosphate + CoA  (cytoplasm)
   Genes: WP_042357324.1 or (HPPN135_RS00990 and HPPN135_RS07455)

8. Tetradecanoyl-CoA(myristoyl)-glycerol-3-phosphate O-acyltransferase
   Glycerol 3-phosphate + Tetradecanoyl-CoA (n-C14:0CoA) <-> 1-tetradecanoyl-sn-glycerol 3-phosphate + CoA  (cytoplasm)
   Genes: WP_042357324.1 or (HPPN135_RS07455 and HPPN135_RS00990)

9. DTDP-4-Dehydrorhamnose 3, 5-Epimerase, EC 5.1.3.13
   dTDP-4-dehydro-6-deoxy-alpha-D-glucose(2-) -> dTDP-4-dehydro-6-deoxy-L-mannose(2-)  (cytoplasm)

10. myristoyl-lipoteichoic acid synthesis (n=24), linked, N-acetylglucosamine substituted, EC 2.7.8.-
   Myristoyllipoteichoic acid (n=24), linked, unsubstituted + 24 UDP-N-acetyl-alpha-D-glucosamine(2-) <-> 24 H+ + Myristoyllipoteichoic acid (n=24), linked, N-acetyl-D-glucosamine + 24 UDP  (cytoplasm)
   Genes: HPPN135_RS07895

11. palmitoyl-lipoteichoic acid synthesis (n=24), linked, N-acetylglucosamine substituted, EC 2.7.8.-
   Palmitoyllipoteichoic acid (n=24), linked, unsubstituted + 24 UDP-N-acetyl-alpha-D-glucosamine(2-) <-> 24 H+ + Palmitoyllipoteichoic acid (n=24), linked, N-acetyl-D-glucosamine + 24 UDP  (cytoplasm)
   Genes: HPPN135_RS07895

12. stearoyl-lipoteichoic acid synthesis (n=24), linked, N-acetylglucosamine substituted, EC 2.7.8.-
   Stearoyllipoteichoic acid (n=24), linked, unsubstituted + 24 UDP-N-acetyl-alpha-D-glucosamine(2-) <-> 24 H+ + Stearoyllipoteichoic acid (n=24), linked, N-acetyl-D-glucosamine + 24 UDP  (cytoplasm)
   Genes: HPPN135_RS07895

13. anteisopentadecanoyl-lipoteichoic acid synthesis (n=24), linked, N-acetylglucosamine substituted, EC 2.7.8.-
   Anteisopentadecanoyllipoteichoic acid (n=24), linked, unsubstituted + 24 UDP-N-acetyl-alpha-D-glucosamine(2-) <-> Anteisopentadecanoyllipoteichoic acid (n=24), linked, N-acetyl-D-glucosamine + 24 H+ + 24 UDP  (cytoplasm)
   Genes: HPPN135_RS07895

14. anteisoheptadecanoyl-lipoteichoic acid synthesis (n=24), linked, N-acetylglucosamine substituted, EC 2.7.8.-
   Anteisoheptadecanoyllipoteichoic acid (n=24), linked, unsubstituted + 24 UDP-N-acetyl-alpha-D-glucosamine(2-) <-> Anteisoheptadecanoyllipoteichoic acid (n=24), linked, N-acetyl-D-glucosamine + 24 H+ + 24 UDP  (cytoplasm)
   Genes: HPPN135_RS07895

15. isotetradecanoyl-lipoteichoic acid synthesis (n=24), linked, N-acetylglucosamine substituted, EC 2.7.8.-
   Isotetradecanoyllipoteichoic acid (n=24), linked, unsubstituted + 24 UDP-N-acetyl-alpha-D-glucosamine(2-) <-> 24 H+ + Isotetradecanoyllipoteichoic acid (n=24), linked, N-acetyl-D-glucosamine + 24 UDP  (cytoplasm)
   Genes: HPPN135_RS07895

16. isopentadecanoyl-lipoteichoic acid synthesis (n=24), linked, N-acetylglucosamine substituted, EC 2.7.8.-
   Isopentadecanoyllipoteichoic acid (n=24), linked, unsubstituted + 24 UDP-N-acetyl-alpha-D-glucosamine(2-) <-> 24 H+ + Isopentadecanoyllipoteichoic acid (n=24), linked, N-acetyl-D-glucosamine + 24 UDP  (cytoplasm)
   Genes: HPPN135_RS07895

17. isohexadecanoyl-lipoteichoic acid synthesis (n=24), linked, N-acetylglucosamine substituted, EC 2.7.8.-
   Isohexadecanoyllipoteichoic acid (n=24), linked, unsubstituted + 24 UDP-N-acetyl-alpha-D-glucosamine(2-) <-> 24 H+ + Isohexadecanoyllipoteichoic acid (n=24), linked, N-acetyl-D-glucosamine + 24 UDP  (cytoplasm)
   Genes: HPPN135_RS07895

18. isoheptadecanoyl-lipoteichoic acid synthesis (n=24), linked, N-acetylglucosamine substituted, EC 2.7.8.-
   Isoheptadecanoyllipoteichoic acid (n=24), linked, unsubstituted + 24 UDP-N-acetyl-alpha-D-glucosamine(2-) <-> 24 H+ + Isoheptadecanoyllipoteichoic acid (n=24), linked, N-acetyl-D-glucosamine + 24 UDP  (cytoplasm)
   Genes: HPPN135_RS07895

19. UDP-N-acetylenolpyruvoylglucosamine reductase, EC 1.1.1.158
   H+ + NADPH + UDP-N-acetyl-3-O-(1-carboxyvinyl)-D-glucosamine -> NADP+ + UDP-N-acetylmuramate  (cytoplasm)
   Genes: WP_000894442.1 or HPPN135_RS07010

20. UDP-N-acetylmuramoyl-L-alanine synthetase, EC 6.3.2.8
   L-alanine + ATP + UDP-N-acetylmuramate -> ADP + H+ + phosphate + UDP-N-acetylmuramoyl-L-alanine  (cytoplasm)
   Genes: HPPN135_RS03000 or WP_000897555.1

21. UDP-N-acetylmuramoyl-L-alanyl-D-glutamate synthetase, EC 6.3.2.9
   ATP + D-Glutamate + UDP-N-acetylmuramoyl-L-alanine -> ADP + H+ + phosphate + UDP-N-acetylmuramoyl-L-alanyl-D-glutamate  (cytoplasm)
   Genes: WP_000703530.1 or HPPN135_RS02365

22. UDP-N-acetylmuramoyl-L-alanyl-D-glutamate:L-lysine ligase
   ATP + L-lysine + UDP-N-acetylmuramoyl-L-alanyl-D-glutamate <-> ADP + H+ + phosphate + UDP-N-acetylmuramoyl-L-alanyl-alpha-D-glutamyl-L-lysine  (cytoplasm)
   Genes: HPPN135_RS03650 or WP_000816625.1

23. UDP-N-acetylmuramoyl-L-alanyl-D-glutamyl-meso-2,6-diaminopimelate synthetase, EC 6.3.2.13
   meso-2,6-Diaminoheptanedioate + ATP + UDP-N-acetylmuramoyl-L-alanyl-D-glutamate -> ADP + H+ + phosphate + UDP-N-acetylmuramoyl-L-alanyl-D-gamma-glutamyl-meso-2,6-diaminopimelate  (cytoplasm)
   Genes: HPPN135_RS07390

24. UDP-N-acetylmuramoyl-L-alanyl-D-glutamyl-meso-2,6-diaminopimeloyl-D-alanyl-D-alanine synthetase, EC 6.3.2.15
   D-Alanyl-D-alanine + ATP + UDP-N-acetylmuramoyl-L-alanyl-D-gamma-glutamyl-meso-2,6-diaminopimelate -> ADP + H+ + phosphate + UDP-N-acetylmuramoyl-L-alanyl-D-glutamyl-meso-2,6-diaminopimeloyl-D-alanyl-D-alanine  (cytoplasm)

25. phospho-N-acetylmuramoyl-pentapeptide-transferase (meso-2,6-diaminopimelate), EC 2.7.8.13
   Undecaprenyl phosphate + UDP-N-acetylmuramoyl-L-alanyl-D-glutamyl-meso-2,6-diaminopimeloyl-D-alanyl-D-alanine -> Undecaprenyl-diphospho-N-acetylmuramoyl-L-alanyl-D-glutamyl-meso-2,6-diaminopimeloyl-D-alanyl-D-alanine + UMP  (cytoplasm)
   Genes: HPPN135_RS02360 or WP_000967079.1

26. UDP-N-acetylglucosamine-N-acetylmuramyl-(pentapeptide)pyrophosphoryl-undecaprenol N-acetylglucosamine transferase, EC 2.4.1.227
   UDP-N-acetyl-alpha-D-glucosamine(2-) + Undecaprenyl-diphospho-N-acetylmuramoyl-L-alanyl-D-glutamyl-meso-2,6-diaminopimeloyl-D-alanyl-D-alanine -> H+ + Undecaprenyl-diphospho-N-acetylmuramoyl-(N-acetylglucosamine)-L-ala-D-glu-meso-2,6-diaminopimeloyl-D-ala-D-ala + UDP  (cytoplasm)
   Genes: HPPN135_RS05765 or WP_000666606.1

27. glutamine synthetase (uaagmda), EC 6.3.1.2
   ATP + Ammonium + Undecaprenyl-diphospho-N-acetylmuramoyl-(N-acetylglucosamine)-L-ala-D-glu-meso-2,6-diaminopimeloyl-D-ala-D-ala -> ADP + H+ + phosphate + Undecaprenyl-diphospho-N-acetylmuramoyl-(N-acetylglucosamine)-L-alanyl-D-glutaminyl-meso-2,6-diaminopimeloyl-D-alanyl-D-alanine  (cytoplasm)
   Genes: HPPN135_RS02435

28. Peptidoglycan subunit synthesis
   Peptidoglycan polymer (n-1 subunits) + H+ + Undecaprenyl-diphospho-N-acetylmuramoyl-(N-acetylglucosamine)-L-ala-D-glu-meso-2,6-diaminopimeloyl-D-ala-D-ala -> Peptidoglycan polymer (n subunits) + CO2 + Undecaprenyl diphosphate  (cytoplasm)
   Genes: HPPN135_RS02870

29. undecaprenyl-diphosphatase, EC 3.6.1.27
   H2O + Undecaprenyl diphosphate -> H+ + phosphate + Undecaprenyl phosphate  (cytoplasm)

30. UDP-N-acetylglucosamine:undecaprenylphosphate N-acetylglucosamine -1-phosphate transferase, EC 2.7.8.33
   UDP-N-acetyl-alpha-D-glucosamine(2-) + Undecaprenyl phosphate -> UMP + Undecaprenyl diphospho N-acetyl-glucosamine  (cytoplasm)
   Genes: HPPN135_RS07895

31. phospho-N-acetylmuramoyl-pentapeptide-transferase (gamma-glutamate), EC 2.7.8.13
   UDP-N-acetylmuramoyl-L-alanyl-gamma-D-glutamyl-L-lysyl-D-alanyl-D-alanine + Undecaprenyl phosphate -> Undecaprenyl-diphospho-N-acetylmuramoyl-L-alanyl-gamma-D-glutamyl-L-lysyl-D-alanyl-D-alanine + UMP  (cytoplasm)
   Genes: WP_000967079.1 or HPPN135_RS02360

32. UDP-N-acetylglucosamine-N-acetylmuramyl-(pentapeptide)pyrophosphoryl-undecaprenol N-acetylglucosamine transferase, EC 2.4.1.227
   Undecaprenyl-diphospho-N-acetylmuramoyl-L-alanyl-gamma-D-glutamyl-L-lysyl-D-alanyl-D-alanine + UDP-N-acetyl-alpha-D-glucosamine(2-) -> H+ + Undecaprenyl-diphospho-N-acetylmuramoyl-(N-acetylglucosamine)-L-alanyl-gamma-D-glutamyl-L-lysyl-D-alanyl-D-alanine + UDP  (cytoplasm)
   Genes: HPPN135_RS05765 or WP_000666606.1

33. glutamine synthetase (uaaGgla), EC 6.3.1.2
   ATP + Ammonium + Undecaprenyl-diphospho-N-acetylmuramoyl-(N-acetylglucosamine)-L-alanyl-gamma-D-glutamyl-L-lysyl-D-alanyl-D-alanine -> ADP + H+ + phosphate + Undecaprenyl-diphospho-N-acetylmuramoyl-(N-acetylglucosamine)-L-alanyl-D-isoglutaminyl-L-lysyl-D-alanyl-D-alanine  (cytoplasm)
   Genes: HPPN135_RS02435

34. Undecaprenyl diphosphate synthase, EC 2.5.1.31
   Farnesyl diphosphate + 8 Isopentenyl diphosphate -> 8 Diphosphate + Undecaprenyl diphosphate  (cytoplasm)
   Genes: HPPN135_RS06135

35. URFGTT, EC 2.1.1.-
   2-Octaprenyl-6-methoxy-1,4-benzoquinone + S-Adenosyl-L-methionine -> 2-Octaprenyl-3-methyl-6-methoxy-1,4-benzoquinone + S-Adenosyl-L-homocysteine + H+  (cytoplasm)
   Genes: 1055529.4.1494_13.peg

Subsystem: Cell wall biosynthesis